Fluorobenzoate degradation in an organism or community that the file does not name
Subsystem of 1496.3137.PATRIC.KEGGprot.bhi (csbl/cdifficile_diet_interactions), a genome-scale metabolic model of an organism or community that the file does not name. It holds 3 reactions and 2 genes.
The model file names no subsystems; reactions are grouped by the subsystem or pathway that their identifiers have in BiGG, VMH, KEGG or MetaCyc, so a group may be only a fragment of its pathway.
The model names genes by KEGG entries, such as pla:Plav_2252. These are probably homologs, not this organism's own genes.

1. 5-fluoromuconolactone lactonohydrolase (rxn07908_c), EC 3.1.1.45
   5-Fluoromuconolactone + H2O <-> F- + 2 H+ + Maleylacetate  (cytosol)
   Genes: pla:Plav_2252

2. 4-fluoromuconolactone lactonohydrolase (rxn07909_c), EC 3.1.1.45
   4-Fluoromuconolactone + H2O <-> 2 H+ + F- + Maleylacetate  (cytosol)
   Genes: pla:Plav_2252

3. 4-fluoromuconolactone lyase (decyclizing) (rxn07904_c), EC 5.5.1.1
   4-Fluoromuconolactone -> 3-Fluoro-cis,cis-muconate + H+  (cytosol)
   Genes: psuu:Psuf_018500

Genes: pla:Plav_2252, psuu:Psuf_018500